One subsystem of 469618.10 (emmamglass/ProbioticsAndWomensHealth), a genome-scale metabolic model of Fusobacterium varium ATCC 27725: 3 reactions and 4 genes.
The model file names no subsystems; reactions are grouped by the subsystem or pathway that their identifiers have in BiGG, VMH, KEGG or MetaCyc, so a group may be only a fragment of its pathway.
The model names genes by KEGG entries, such as fva:FV113G1_25160. These are probably homologs, not this organism's own genes.

reaction | equation | compartment | EC | gene rule | PMID
L-threo-3-Methylaspartate ammonia-lyase | L-threo-3-Methylaspartate => Mesaconate + NH3 | cytosol | 4.3.1.2 | fva:FV113G1_25160 | -
Succinyl-CoA:citramalate CoA-transferase | S-Citramalate + Succinyl-CoA <=> L-Citramalyl-CoA + Succinate | cytosol | 2.8.3.7 | cau:Caur_0178 | -
L-threo-3-Methylaspartate carboxy-aminomethylmutase | L-threo-3-Methylaspartate <=> L-Glutamate | cytosol | 5.4.99.1 | fva:FV113G1_25170 or ful:C4N20_01160 | -

Genes: fva:FV113G1_25160, cau:Caur_0178, fva:FV113G1_25170, ful:C4N20_01160

Subsystem: C5-Branched dibasic acid metabolism